Path2Models BMID000000142668: Thiamine metabolism
Organism: Campylobacter jejuni subsp. jejuni (strain S3)
10 reactions and 9 genes.
The model assigns no subsystems; reactions are grouped by the KEGG pathway of their KEGG reaction, so a group may be only a fragment of its pathway. Arrows are two-way because the pipeline did not curate directions.

- H2O + Thiamine <-> H(+) + 4-amino-5-hydroxymethyl-2-methylpyrimidine + 5-(2-hydroxyethyl)-4-methylthiazole in the intracellular. Thiamin hydrolase (EC 3.5.99.2), encoded by CJS3_0429. KEGG R02133.
- 4-amino-5-hydroxymethyl-2-methylpyrimidine <-> 5-amino-1-(5-phosphonato-D-ribosyl)imidazol-3-ium in the intracellular. R03472, encoded by CJS3_0445. KEGG R03472.
- H(+) + ADP + 4-amino-2-methyl-5-phosphonatomethylpyrimidine(2-) <-> ATP + 4-amino-5-hydroxymethyl-2-methylpyrimidine in the intracellular. ATP:4-amino-5-hydroxymethyl-2-methylpyrimidine 5-phosphotransferase (EC 2.7.1.49), encoded by CJS3_1129. KEGG R03471.
- L-cysteine zwitterion + [Enzyme]-cysteine <-> L-alanine zwitterion + [Enzyme]-S-sulfanylcysteine in the intracellular. L-cysteine:[ThiI] sulfurtransferase (EC 2.8.1.7), encoded by CJS3_0229. KEGG R07460.
- 2-Methyl-4-amino-5-hydroxymethylpyrimidine diphosphate + ADP <-> ATP + 4-amino-2-methyl-5-phosphonatomethylpyrimidine(2-) in the intracellular. ATP:4-amino-2-methyl-5-phosphomethylpyrimidine phosphotransferase (EC 2.7.4.7), encoded by CJS3_1129. KEGG R04509.
- H(+) + 2-Methyl-4-amino-5-hydroxymethylpyrimidine diphosphate + 4-methyl-5-(2-phosphonatooxyethyl)thiazole(2-) <-> diphosphate(3-) + thiamine(1+) monophosphate(2-) in the intracellular. 2-methyl-4-amino-5-hydroxymethylpyrimidine-diphosphate:4-methyl-5-(2-phosphoethyl)-thiazole 2-methyl-4-aminopyridine-5-methenyltransferase (EC 2.5.1.3), encoded by CJS3_1092 or CJS3_1128. KEGG R03223.
- diphosphate(3-) + C15813 <-> C15810 + ATP in the intracellular. ATP:[ThiS] adenylyltransferase (EC 2.7.7.73), encoded by CJS3_1095. KEGG R07459.
- ATP + thiamine(1+) monophosphate(2-) <-> ADP + Thiamine diphosphate in the intracellular. ATP:thiamin-phosphate phosphotransferase (EC 2.7.4.16), encoded by CJS3_1539. KEGG R00617.
- H2O + Thiamine diphosphate <-> H(+) + thiamine(1+) monophosphate(2-) + phosphate in the intracellular. Thiamin diphosphate phosphohydrolase (EC 3.6.1.15), encoded by CJS3_1539. KEGG R00615.
- H(+) + pyruvate + D-glyceraldehyde 3-phosphate <-> CO(2) + 1-deoxy-D-xylulose 5-phosphate(2-) in the intracellular. 1-Deoxy-D-xylulose-5-phosphate pyruvate-lyase (carboxylating) (EC 2.2.1.7), encoded by CJS3_0307. KEGG R05636.

Genes: CJS3_1539, CJS3_0429, CJS3_0229, CJS3_1095, CJS3_0445, CJS3_1129, CJS3_1092, CJS3_1128, CJS3_0307